# Cardiolipin Biosynthesis CL(a-13:0/15:0/i-15:0/i-21:0) (SMP0232197)

Organism: Homo sapiens
Category: Metabolite Pathway / Metabolic

## Reactions among these elements
1. Dihydroxyacetone phosphate + NADH => Glycerol 3-phosphate + NAD; enzyme: Glycerol-3-phosphate dehydrogenase [NAD(+)], cytoplasmic (GPD1)
2. Anteisotridecanoyl-CoA + Glycerol 3-phosphate => Coenzyme A + LysoPA(a-13:0/0:0); enzyme: Glycerol-3-phosphate acyltransferase (GPAM)

## Proteins
Glycerol-3-phosphate dehydrogenase [NAD(+)], cytoplasmic (GPD1, P21695); 1-Acyl-sn-glycerol-3-phosphate acyltransferase epsilon (AGPAT5, Q9NUQ2); Phosphatidate cytidylyltransferase 2 (CDS2, O95674); CDP-diacylglycerol--glycerol-3-phosphate 3-phosphatidyltransferase, mitochondrial (PGS1, Q32NB8); Phosphatidylglycerophosphatase and protein-tyrosine phosphatase 1 (PTPMT1, Q8WUK0); Cardiolipin synthase (CRLS1, Q9UJA2); Glycerol-3-phosphate acyltransferase

## Genes in the diagram
GPAM

## Metabolites
Anteisotridecanoyl-CoA; CDP-DG(i-15:0/i-21:0); Coenzyme A; Cytidine monophosphate; Cytidine triphosphate; Dihydroxyacetone phosphate; Glycerol 3-phosphate; Hydrogen Ion; LysoPA(a-13:0/0:0); NAD; NADH; Pentadecanoyl-CoA; PG(16:0/16:0); Phosphate; Pyrophosphate; Water

## Description
Cardiolipin (CL) is an important component of the inner mitochondrial membrane where it constitutes about 20% of the total lipid composition. It is essential for the optimal function of numerous enzymes that are involved in mitochondrial energy metabolism (Wikipedia). Cardiolipin biosynthesis occurs mainly in the mitochondria, but there also exists an alternative synthesis route for CDP-diacylglycerol that takes place in the endoplasmic reticulum. This second route may supplement this pathway. All membrane-localized enzymes are coloured dark green in the image. First, dihydroxyacetone phosphate (or glycerone phosphate) from glycolysis is used by the cytosolic enzyme glycerol-3-phosphate dehydrogenase [NAD(+)] to synthesize sn-glycerol 3-phosphate. Second, the mitochondrial outer membrane enzyme glycerol-3-phosphate acyltransferase esterifies an acyl-group to the sn-1 position of sn-glycerol 3-phosphate to form 1-acyl-sn-glycerol 3-phosphate (lysophosphatidic acid or LPA). Third, the enzyme 1-acyl-sn-glycerol-3-phosphate acyltransferase converts LPA into phosphatidic acid (PA or 1,2-diacyl-sn-glycerol 3-phosphate) by esterifying an acyl-group to the sn-2 position of the glycerol backbone. PA is then transferred to the inner mitochondrial membrane to continue cardiolipin synthesis. Fourth, magnesium-dependent phosphatidate cytidylyltransferase catalyzes the conversion of PA into CDP-diacylglycerol. Fifth, CDP-diacylglycerol--glycerol-3-phosphate 3-phosphatidyltransferase synthesizes phosphatidylglycerophosphate (PGP). Sixth, phosphatidylglycerophosphatase and protein-tyrosine phosphatase dephosphorylates PGP to form phosphatidylglycerol (PG). Last, cardiolipin synthase catalyzes the synthesis of cardiolipin by transferring a phosphatidyl group from a second CDP-diacylglycerol to PG. It requires a divalent metal cation cofactor.

## References
PMID 16678169, PMID 21173190, PMID 22409430, PMID 16460752, PMID 24549054, PMID 7772607, PMID 14702039, PMID 17974005